Biotin metabolism in Anabaena sp. 90
Subsystem of Path2Models BMID000000142207, a genome-scale metabolic model of Anabaena sp. 90. It holds 14 reactions and 12 genes.
The model assigns no subsystems; reactions are grouped by the KEGG pathway of their KEGG reaction, so a group may be only a fragment of its pathway. Arrows are two-way because the pipeline did not curate directions.

- H(+) + AMP + Holo-[carboxylase] <=> biotinyl-5'-AMP + Apo-[carboxylase] in the intracellular. Biotinyl-5'-AMP:apo-[carboxylase] ligase (AMP-forming) (EC 6.3.4.10, 6.3.4.11, 6.3.4.15, 6.3.4.9), encoded by ANA_C13676.
- H(+) + ATP + biotin <=> diphosphate(3-) + biotinyl-5'-AMP in the intracellular. biotin:CoA ligase (AMP-forming) (EC 6.2.1.11, 6.3.4.10, 6.3.4.11, 6.3.4.15, 6.3.4.9), encoded by ANA_C13676.
- 2 H(+) + dethiobiotin(1-) + 2 S-adenosyl-L-methionine + 2 e(-) + a sulfur acceptor <=> biotin + 2 5'-deoxyadenosine + 2 L-methionine zwitterion in the intracellular. dethiobiotin:sulfur sulfurtransferase (EC 2.8.1.6), encoded by ANA_C13733.
- 3 H(+) + dethiobiotin(1-) + ADP + phosphate <=> 7,8-diaminononanoate cation + CO(2) + ATP in the intracellular. 7,8-Diaminononanoate:carbon-dioxide cyclo-ligase (EC 6.3.3.3), encoded by ANA_C12597.
- H(+) + L-alanine zwitterion + pimeloyl-CoA(5-) <=> 8-amino-7-oxononanoic acid zwitterion + CoA + CO(2) in the intracellular. 6-Carboxyhexanoyl-CoA:L-alanine C-carboxyhexanoyltransferase (decarboxylating) (EC 2.3.1.47), encoded by ANA_C12943.
- 8-amino-7-oxononanoic acid zwitterion + CO(2) + holo-[acyl-carrier protein] <=> Pimelyl-[acyl-carrier protein] + L-alanine zwitterion in the intracellular. RXN-11484.c (EC 2.3.1.47), encoded by ANA_C12943.
- CO(2) + holo-[acyl-carrier protein] + 3-Ketopimeloyl-[acp] methyl ester <=> carboxyacetyl-[acyl-carrier protein] + Glutaryl-[acp] methyl ester in the intracellular. glutaryl-[acp]-methyl-ester:malonyl-[acyl-carrier protein] C-acyltransferase (decarboxylating) (EC 2.3.1.179, 2.3.1.41), encoded by ANA_C12422 or ANA_C13814.
- H(+) + NADPH + Enoylglutaryl-[acp] methyl ester <=> NADP(+) + Glutaryl-[acp] methyl ester in the intracellular. glutaryl-[acp]-methyl-ester:NADP+ oxidoreductase (EC 1.3.1.10), encoded by ANA_C12172.
- H(+) + NADPH + 3-Ketoglutaryl-[acp] methyl ester <=> NADP(+) + 3-Hydroxyglutaryl-[acp] methyl ester in the intracellular. 3-hydroxyglutaryl-[acp]-methyl-ester:NADP+ oxidoreductase (EC 1.1.1.100), encoded by ANA_C10145 or ANA_C11741 or ANA_C13059 or ANA_C20693.
- H2O + Enoylglutaryl-[acp] methyl ester <=> 3-Hydroxyglutaryl-[acp] methyl ester in the intracellular. 3-hydroxyglutaryl-[acp]-methyl-ester hydro-lyase (EC 4.2.1.59), encoded by ANA_C20389.
- H(+) + NADPH + 3-Ketopimeloyl-[acp] methyl ester <=> NADP(+) + 3-Hydroxypimeloyl-[acp] methyl ester in the intracellular. 3-hydroxypimeloyl-[acp]-methyl-ester:NADP+ oxidoreductase (EC 1.1.1.100), encoded by ANA_C10145 or ANA_C11741 or ANA_C13059 or ANA_C20693.
- H2O + Enoylpimeloyl-[acp] methyl ester <=> 3-Hydroxypimeloyl-[acp] methyl ester in the intracellular. 3-hydroxypimeloyl-[acp]-methyl-ester hydro-lyase (EC 4.2.1.59), encoded by ANA_C20389.
- H(+) + NADPH + Enoylpimeloyl-[acp] methyl ester <=> Pimelyl-[acyl-carrier protein] methyl ester + NADP(+) in the intracellular. pimelyl-[acyl-carrier protein]-methyl-ester:NADP+ oxidoreductase (EC 1.3.1.10), encoded by ANA_C12172.
- CO(2) + holo-[acyl-carrier protein] + 3-Ketoglutaryl-[acp] methyl ester <=> carboxyacetyl-[acyl-carrier protein] + Malonyl-[acp] methyl ester in the intracellular. malonyl-[acyl-carrier protein]-methyl-ester:malonyl-[acyl-carrier protein] C-acyltransferase (EC 2.3.1.179, 2.3.1.41), encoded by ANA_C12422 or ANA_C13814.

Genes: ANA_C13676, ANA_C13733, ANA_C12597, ANA_C12943, ANA_C10145, ANA_C11741, ANA_C13059, ANA_C20693, ANA_C20389, ANA_C12172, ANA_C12422, ANA_C13814